32022.895 (emmamglass/Bacterial_Pathogens_GENRE_Database): Riboflavin metabolism
Organism: Campylobacter jejuni subsp. jejuni
9 reactions and 7 genes.
The model file names no subsystems; reactions are grouped by the subsystem or pathway that their identifiers have in BiGG, VMH, KEGG or MetaCyc, so a group may be only a fragment of its pathway.
Identifiers like cje:Cj0996 are KEGG genes, often of other species, which seem to stand in for this genome's matching genes.

- 3 H2O + GTP => Formate + 2,5-Diamino-6-(5'-phosphoribosylamino)-4-pyrimidineone + PPi + 3 H+ in the cytosol. GTP 7,8-8,9-dihydrolase (diphosphate-forming) (EC 3.5.4.25), encoded by cje:Cj0996 or cje:Cj0572.
- H2O + H+ + 2,5-Diamino-6-(5'-phosphoribosylamino)-4-pyrimidineone => 5-Amino-6--5-phosphoribosylaminouracil + NH3 in the cytosol. 2,5-Diamino-6-hydroxy-4-(5-phosphoribosylamino)-pyrimidine 2-aminohydrolase (EC 3.5.4.26), encoded by cjy:QZ67_01752.
- 5-Amino-6--5-phosphoribitylaminouracil + NADP <=> NADPH + H+ + 5-Amino-6--5-phosphoribosylaminouracil in the cytosol. 5-Amino-6-(5-Phosphoribitylamino)Uracil:Nadp+ 1'-Oxidoreductase (EC 1.1.1.193), encoded by cjy:QZ67_01752.
- D-Ribulose5-phosphate => Formate + H+ + 3-4-dihydroxy-2-butanone4-phosphate in the cytosol. 3,4-Dihydroxy-2-butanone 4-phosphate synthase (EC 4.1.99.12), encoded by cje:Cj0572.
- 4--1-D-Ribitylamino-5-aminouracil + 3-4-dihydroxy-2-butanone4-phosphate => 6-7-Dimethyl-8--1-D-ribityllumazine + 2 H2O + Phosphate + H+ in the cytosol. 5-amino-6-(D-ribitylamino)uracil butanedionetransferase (EC 2.5.1.78), encoded by cje:Cj0383c.
- H+ + 2 6-7-Dimethyl-8--1-D-ribityllumazine => Riboflavin + 4--1-D-Ribitylamino-5-aminouracil in the cytosol. 6,7-Dimethyl-8-(1-D-ribityl)lumazine:6,7-dimethyl-8-(1-D-ribityl) (EC 2.5.1.9), encoded by cjd:JJD26997_0512.
- Riboflavin + ATP <=> ADP + FMN in the cytosol. ATP:riboflavin 5'-phosphotransferase (EC 2.7.1.26), encoded by cjy:QZ67_00604 or sbr:SY1_23010.
- ATP + FMN => FAD + PPi in the cytosol. ATP:FMN adenylyltransferase (EC 2.7.7.2), encoded by cjy:QZ67_00604 or sbr:SY1_23010.
- H2O + 5-Amino-6--5-phosphoribitylaminouracil => Phosphate + 4--1-D-Ribitylamino-5-aminouracil in the cytosol. pyrimidine phosphatase (EC 3.1.3.-, 3.1.3.104), no gene assigned.

Genes: cjy:QZ67_00604, sbr:SY1_23010, cje:Cj0383c, cje:Cj0996, cje:Cj0572, cjy:QZ67_01752, cjd:JJD26997_0512